Xylan Metabolism in an organism or community that the file does not name
Subsystem of P2_A3 (Mvgnu/glyclact), a genome-scale metabolic model of an organism or community that the file does not name. It holds 3 reactions and 1 gene.
The model file names no subsystems; reactions are grouped by the subsystem or pathway that their identifiers have in BiGG, VMH, KEGG or MetaCyc, so a group may be only a fragment of its pathway.

1. Alpha-glucuronidase, de-branching xylan
   H2O + Xylan (4 backbone units, 1 glcur side chain) <-> D-Glucuronate + Xylotetraose  (cytosol)

2. Exo-xylosidase
   3 H2O + Xylotetraose <-> 4 D-Xylose  (cytosol)
   Genes: JCDJINHA_02216

3. Exo-xylosidase
   H2O + Xylobiose <-> 2 D-Xylose  (cytosol)
   Genes: JCDJINHA_02216